EMBL GEMs Caulobacter crescentus CB15: Cofactor and Prosthetic Group Biosynthesis
Organism: Caulobacter crescentus CB15
119 reactions and 110 genes.
The model file names no subsystems; reactions are grouped by the subsystem or pathway that their identifiers have in BiGG, VMH, KEGG or MetaCyc, so a group may be only a fragment of its pathway.

1. 4-amino-4-deoxychorismate synthase, EC 2.6.1.85
   Chorismate + L-Glutamine -> 4-amino-4-deoxychorismate + L-Glutamate  (cytosol)
   Genes: NP_420704.1 and NP_421747.1

2. 4-aminobenzoate synthase, EC 4.1.3.38
   4-amino-4-deoxychorismate -> 4-Aminobenzoate + H+ + Pyruvate  (cytosol)
   Genes: NP_420489.1 or NP_421746.1

3. Dihydropteroate synthase, EC 2.5.1.15
   4-Aminobenzoate + 6-hydroxymethyl-dihydropterin pyrophosphate -> Dihydropteroate + Diphosphate  (cytosol)
   Genes: NP_422018.1

4. Dihydrofolate synthase, EC 6.3.2.17
   ATP + Dihydropteroate + L-Glutamate -> ADP + 7,8-Dihydrofolate + H+ + Phosphate  (cytosol)
   Genes: NP_422335.1

5. Dihydrofolate reductase, EC 1.5.1.3
   7,8-Dihydrofolate + H+ + Nicotinamide adenine dinucleotide phosphate - reduced <-> Nicotinamide adenine dinucleotide phosphate + 5,6,7,8-Tetrahydrofolate  (cytosol)
   Genes: NP_420929.1

6. Gamma-glutamylcysteine synthetase, EC 6.3.2.2
   ATP + L-Cysteine + L-Glutamate -> ADP + Gamma-L-Glutamyl-L-cysteine + H+ + Phosphate  (cytosol)

7. Glutathione synthetase, EC 6.3.2.3
   ATP + Gamma-L-Glutamyl-L-cysteine + Glycine -> ADP + Reduced glutathione + H+ + Phosphate  (cytosol)
   Genes: NP_418960.1

8. Formaldehyde glutathione ligase (spontaneous), EC 4.4.1.22
   Formaldehyde + Reduced glutathione <-> Hydroxymethylglutathione  (cytosol)
   Genes: none (spontaneous)

9. Formaldehyde dehydrogenase, EC 1.1.1, 1.1.1.284
   Hydroxymethylglutathione + Nicotinamide adenine dinucleotide <-> S-Formylglutathione + H+ + Nicotinamide adenine dinucleotide - reduced  (cytosol)
   Genes: NP_421319.1

10. S-Formylglutathione hydralase, EC 3.1.2.12
   S-Formylglutathione + H2O -> Formate + Reduced glutathione + H+  (cytosol)
   Genes: NP_421318.1

11. Glutathione oxidoreductase, EC 1.8.1.7
   Oxidized glutathione + H+ + Nicotinamide adenine dinucleotide phosphate - reduced <-> 2 Reduced glutathione + Nicotinamide adenine dinucleotide phosphate  (cytosol)
   Genes: NP_421105.1

12. Glutamyl-tRNA synthetase, EC 6.1.1.24
   ATP + L-Glutamate + TRNA (Glu) -> AMP + L-Glutamyl-tRNA(Glu) + Diphosphate  (cytosol)
   Genes: NP_420712.1 or NP_421008.1

13. Glutamyl-tRNA reductase, EC 1.2.1.70
   L-Glutamyl-tRNA(Glu) + H+ + Nicotinamide adenine dinucleotide phosphate - reduced -> L-Glutamate 1-semialdehyde + Nicotinamide adenine dinucleotide phosphate + TRNA (Glu)  (cytosol)

14. Glutamate-1-semialdehyde aminotransferase, EC 5.4.3.8
   L-Glutamate 1-semialdehyde <-> 5-Amino-4-oxopentanoate  (cytosol)
   Genes: NP_421933.1

15. Porphobilinogen synthase, EC 4.2.1.24
   2 5-Amino-4-oxopentanoate -> H+ + 2 H2O + Porphobilinogen  (cytosol)
   Genes: NP_420160.1

16. Hydroxymethylbilane synthase, EC 4.3.1.8
   H2O + 4 Porphobilinogen -> Hydroxymethylbilane + 4 Ammonium  (cytosol)
   Genes: NP_418891.1

17. Uroporphyrinogen-III synthase, EC 4.2.1.75
   Hydroxymethylbilane -> H2O + Uroporphyrinogen III  (cytosol)

18. Uroporphyrinogen methyltransferase, EC 2.1.1.107
   2 S-Adenosyl-L-methionine + Uroporphyrinogen III -> 2 S-Adenosyl-L-homocysteine + Dihydrosirohydrochlorin + H+  (cytosol)
   Genes: NP_419934.1

19. Sirohydrochlorin dehydrogenase (NAD), EC 1.3.1.76
   Dihydrosirohydrochlorin + Nicotinamide adenine dinucleotide -> H+ + Nicotinamide adenine dinucleotide - reduced + Sirohydrochlorin  (cytosol)
   Genes: NP_419934.1

20. Sirohydrochlorin ferrochelatase, EC 4.99.1.4
   Fe2+ + Sirohydrochlorin -> 3 H+ + Siroheme  (cytosol)
   Genes: NP_419934.1

21. Uroporphyrinogen decarboxylase (uroporphyrinogen III), EC 4.1.1.37
   4 H+ + Uroporphyrinogen III -> 4 CO2 + Coproporphyrinogen III  (cytosol)
   Genes: NP_422557.1

22. Coproporphyrinogen oxidase (O2 required), EC 1.3.3.3
   Coproporphyrinogen III + 2 H+ + O2 -> 2 CO2 + 2 H2O + Protoporphyrinogen IX  (cytosol)
   Genes: NP_419325.1

23. Protoporphyrinogen oxidase (aerobic), EC 1.3.3.4
   1.5 O2 + Protoporphyrinogen IX -> 3 H2O + Protoporphyrin  (cytosol)
   Genes: NP_419692.1 or NP_421401.1 or NP_422555.1

24. Ferrochelatase, EC 4.99.1.1
   Fe2+ + Protoporphyrin -> 2 H+ + Protoheme  (cytosol)
   Genes: NP_422556.1

25. Heme O synthase, EC 2.5.1.-
   Farnesyl diphosphate + H2O + Protoheme -> Heme O + Diphosphate  (cytosol)
   Genes: NP_422199.1

26. Oxygen Independent coproporphyrinogen-III oxidase, EC 1.3.99.22
   2 S-Adenosyl-L-methionine + Coproporphyrinogen III -> 2 CO2 + 2 5'-Deoxyadenosine + 2 L-Methionine + Protoporphyrinogen IX  (cytosol)
   Genes: NP_420224.1

27. 5'-deoxyadenosine nuclosidase
   5'-Deoxyadenosine + H2O -> 5'-deoxyribose + Adenine  (cytosol)
   Genes: NP_421069.1

28. O-Phospho-4-hydroxy-L-threonine:2-oxoglutarate aminotransferase, EC 2.6.1.52
   L-Glutamate + 2-Oxo-3-hydroxy-4-phosphobutanoate <-> 2-Oxoglutarate + O-Phospho-4-hydroxy-L-threonine  (cytosol)

29. 4-Hydroxy-L-threonine synthase, EC 4.2.3.1
   H2O + O-Phospho-4-hydroxy-L-threonine -> 4-Hydroxy-L-threonine + Phosphate  (cytosol)
   Genes: NP_422193.1

30. S-adenosylmethione:2-demethylmenaquinone methyltransferase
   2-Demethylmenaquinone 8 + S-Adenosyl-L-methionine -> S-Adenosyl-L-homocysteine + H+ + Menaquinone 8  (cytosol)
   Genes: NP_422502.1

31. 4-amino-2-methyl-5-phosphomethylpyrimidine synthetase
   5-amino-1-(5-phospho-D-ribosyl)imidazole + H2O -> 4-Amino-2-methyl-5-phosphomethylpyrimidine + 2 Formate + 4 H+  (cytosol)
   Genes: NP_420836.1

32. Phosphomethylpyrimidine kinase, EC 2.7.4.7
   4-Amino-2-methyl-5-phosphomethylpyrimidine + ATP -> 2-Methyl-4-amino-5-hydroxymethylpyrimidine diphosphate + ADP  (cytosol)
   Genes: NP_422017.1

33. Thiamine-phosphate diphosphorylase, EC 2.5.1.3
   2-Methyl-4-amino-5-hydroxymethylpyrimidine diphosphate + 4-Methyl-5-(2-phosphoethyl)-thiazole + H+ -> Diphosphate + Thiamin monophosphate  (cytosol)
   Genes: NP_422017.1

34. Thiamine-phosphate kinase, EC 2.7.4.16
   ATP + Thiamin monophosphate -> ADP + Thiamine diphosphate  (cytosol)
   Genes: NP_420174.1

35. 4-amino-2-methyl-5-phosphomethylpyrimidine synthetase
   5-amino-1-(5-phospho-D-ribosyl)imidazole + H2O + Nicotinamide adenine dinucleotide -> 4-Amino-2-methyl-5-phosphomethylpyrimidine + 2 Formate + 3 H+ + Nicotinamide adenine dinucleotide - reduced  (cytosol)
   Genes: NP_420836.1

36. Aspartate 1-decarboxylase, EC 4.1.1.15
   L-Aspartate + H+ -> Beta-Alanine + CO2  (cytosol)
   Genes: NP_421098.1

37. Pantothenate synthase, EC 6.3.2.1
   Beta-Alanine + ATP + (R)-Pantoate -> AMP + H+ + (R)-Pantothenate + Diphosphate  (cytosol)
   Genes: NP_420969.1

38. Pantothenate kinase, EC 2.7.1.33
   ATP + (R)-Pantothenate -> D-4'-Phosphopantothenate + ADP + H+  (cytosol)
   Genes: NP_420742.1

39. Phosphopantothenate-cysteine ligase, EC 6.3.2.5
   D-4'-Phosphopantothenate + CTP + L-Cysteine -> N-((R)-4-Phosphopantothenoyl)-L-cysteine + CMP + H+ + Diphosphate  (cytosol)
   Genes: NP_422506.1

40. Phosphopantothenoylcysteine decarboxylase, EC 4.1.1.36
   N-((R)-4-Phosphopantothenoyl)-L-cysteine + H+ -> CO2 + Pantetheine 4'-phosphate  (cytosol)
   Genes: NP_422506.1

41. Pantetheine-phosphate adenylyltransferase, EC 2.7.7.3
   ATP + H+ + Pantetheine 4'-phosphate -> Dephospho-CoA + Diphosphate  (cytosol)
   Genes: NP_420392.1

42. Dephospho-CoA kinase, EC 2.7.1.24
   ATP + Dephospho-CoA -> ADP + Coenzyme A + H+  (cytosol)
   Genes: NP_418824.1

43. L-aspartate oxidase, EC 1.5.99
   L-Aspartate + Fumarate -> H+ + Iminoaspartate + Succinate  (cytosol)
   Genes: NP_421707.1

44. Quinolinate synthase, EC 2.5.1.72
   Dihydroxyacetone phosphate + Iminoaspartate -> 2 H2O + Phosphate + Quinolinate  (cytosol)
   Genes: NP_421706.1

45. Nicotinate-nucleotide diphosphorylase (carboxylating), EC 2.4.2.19
   2 H+ + 5-Phospho-alpha-D-ribose 1-diphosphate + Quinolinate -> CO2 + Nicotinate D-ribonucleotide + Diphosphate  (cytosol)
   Genes: NP_421709.1

46. Biotin synthase (ala-L producing)
   L-Cysteine + Dethiobiotin -> L-Alanine + Biotin + 2 H+  (cytosol)
   Genes: NP_422315.1

47. Alanine transaminase
   L-Alanine + Pyridoxal 5'-phosphate -> Pyridoxamine 5'-phosphate + Pyruvate  (cytosol)
   Genes: NP_420170.1

48. Hypothetical enyme, EC 3.1.3.74
   H2O + Pyridoxamine 5'-phosphate -> Phosphate + Pyridoxamine  (cytosol)

49. Pyridoxamine kinase, EC 2.7.1.35
   ATP + Pyridoxamine -> ADP + H+ + Pyridoxamine 5'-phosphate  (cytosol)
   Genes: NP_419075.1

50. Pyridoxamine 5'-phosphate oxidase, EC 1.4.3.5
   H2O + O2 + Pyridoxamine 5'-phosphate -> Hydrogen peroxide + Ammonium + Pyridoxal 5'-phosphate  (cytosol)
   Genes: NP_419734.1 or NP_420772.1

51. D-alanine transaminase
   D-Alanine + Pyridoxal 5'-phosphate -> Pyridoxamine 5'-phosphate + Pyruvate  (cytosol)
   Genes: NP_420170.1

52. Biotin synthase, EC 2.8.1.6
   Dethiobiotin + 2 Sulfur <-> Biotin + Hydrogen sulfide  (cytosol)

53. Biotin synthase, EC 2.8.1.6
   S-Adenosyl-L-methionine + Dethiobiotin + Sulfur -> Biotin + 5'-Deoxyadenosine + H+ + L-Methionine  (cytosol)
   Genes: NP_422315.1

54. 3,4-Dihydroxy-2-butanone-4-phosphate synthase, EC 4.1.99.12
   D-Ribulose 5-phosphate -> 3,4-dihydroxy-2-butanone 4-phosphate + Formate + H+  (cytosol)
   Genes: NP_419704.1

55. Riboflavin synthase, EC 2.5.1.78
   4-(1-D-Ribitylamino)-5-aminouracil + 3,4-dihydroxy-2-butanone 4-phosphate -> 6,7-Dimethyl-8-(1-D-ribityl)lumazine + 2 H2O + Phosphate  (cytosol)
   Genes: NP_420172.1 or (NP_419703.1 and NP_419705.1)

56. Riboflavin synthase, EC 2.5.1.9
   2 6,7-Dimethyl-8-(1-D-ribityl)lumazine -> 4-(1-D-Ribitylamino)-5-aminouracil + Riboflavin  (cytosol)
   Genes: NP_419703.1 or NP_419705.1 or (NP_419703.1 and NP_419705.1)

57. Riboflavin kinase, EC 2.7.1.26
   ATP + Riboflavin -> ADP + FMN + H+  (cytosol)
   Genes: NP_419520.1 or NP_420899.1

58. FMN adenylyltransferase, EC 2.7.7.2
   ATP + FMN + H+ -> Flavin adenine dinucleotide oxidized + Diphosphate  (cytosol)
   Genes: NP_419520.1

59. FMN reductase, EC 1.5.1.42
   FMN + H+ + Nicotinamide adenine dinucleotide - reduced -> Reduced FMN + Nicotinamide adenine dinucleotide  (cytosol)
   Genes: NP_420347.1 or NP_421877.1

60. FMN reductase, EC 1.5.1.39
   FMN + H+ + Nicotinamide adenine dinucleotide phosphate - reduced -> Reduced FMN + Nicotinamide adenine dinucleotide phosphate  (cytosol)
   Genes: NP_420347.1

61. 1,4-dihydroxy-2-napthoyl-CoA synthase
   H+ + O-Succinylbenzoyl-CoA -> 1,4-dihydroxy-2-napthoyl-CoA + H2O  (cytosol)

62. 1,4-dihydroxy-2-napthoyl-CoA thioesterase
   1,4-dihydroxy-2-napthoyl-CoA + H2O -> Coenzyme A + 1,4-Dihydroxy-2-naphthoate + H+  (cytosol)
   Genes: NP_422028.1

63. 1,4-dihydroxy-2-naphthoate octaprenyltransferase, EC 2.5.1.74
   1,4-Dihydroxy-2-naphthoate + H+ + All-trans-Octaprenyl diphosphate -> 2-Demethylmenaquinol 8 + CO2 + Diphosphate  (cytosol)

64. S-adenosylmethione:2-demthylmenaquinole methyltransferase (menaquinone 8), EC 2.1.1.163
   2-Demethylmenaquinol 8 + S-Adenosyl-L-methionine -> S-Adenosyl-L-homocysteine + H+ + Menaquinol 8  (cytosol)
   Genes: NP_420653.1 or NP_422502.1

65. 1-Deoxy-D-xylulose kinase, EC 2.7.1
   ATP + 1-deoxy-D-xylulose -> ADP + 1-deoxy-D-xylulose 5-phosphate + H+  (cytosol)

66. 1-deoxy-D-xylulose reductoisomerase, EC 1.1.1.267
   1-deoxy-D-xylulose 5-phosphate + H+ + Nicotinamide adenine dinucleotide phosphate - reduced -> 2-C-methyl-D-erythritol 4-phosphate + Nicotinamide adenine dinucleotide phosphate  (cytosol)
   Genes: NP_420724.1

67. 2-C-methyl-D-erythritol 4-phosphate cytidylyltransferase, EC 2.7.7.60
   2-C-methyl-D-erythritol 4-phosphate + CTP + H+ -> 4-(cytidine 5'-diphospho)-2-C-methyl-D-erythritol + Diphosphate  (cytosol)

68. 4-(cytidine 5'-diphospho)-2-C-methyl-D-erythritol kinase, EC 2.7.1.148
   4-(cytidine 5'-diphospho)-2-C-methyl-D-erythritol + ATP -> 2-phospho-4-(cytidine 5'-diphospho)-2-C-methyl-D-erythritol + ADP + H+  (cytosol)
   Genes: NP_420149.1

69. 2-C-methyl-D-erythritol 2,4-cyclodiphosphate synthase, EC 4.6.1.12
   2-phospho-4-(cytidine 5'-diphospho)-2-C-methyl-D-erythritol -> 2-C-methyl-D-erythritol 2,4-cyclodiphosphate + CMP  (cytosol)
   Genes: NP_420546.1

70. 2C-methyl-D-erythritol 2,4 cyclodiphosphate dehydratase
   2-C-methyl-D-erythritol 2,4-cyclodiphosphate + Nicotinamide adenine dinucleotide - reduced -> 1-hydroxy-2-methyl-2-(E)-butenyl 4-diphosphate + H2O + Nicotinamide adenine dinucleotide  (cytosol)
   Genes: NP_419668.1

71. 1-hydroxy-2-methyl-2-(E)-butenyl 4-diphosphate reductase (dmpp), EC 1.17.1.2
   H+ + 1-hydroxy-2-methyl-2-(E)-butenyl 4-diphosphate + Nicotinamide adenine dinucleotide - reduced -> Dimethylallyl diphosphate + H2O + Nicotinamide adenine dinucleotide  (cytosol)
   Genes: NP_422155.1 or NP_422381.1

72. Dimethylallyltranstransferase, EC 2.5.1.1
   Dimethylallyl diphosphate + Isopentenyl diphosphate -> Geranyl diphosphate + Diphosphate  (cytosol)
   Genes: NP_420872.1 or NP_420916.1

73. Geranyltranstransferase, EC 2.5.1.10
   Geranyl diphosphate + Isopentenyl diphosphate -> Farnesyl diphosphate + Diphosphate  (cytosol)
   Genes: NP_420872.1 or NP_420916.1

74. Octaprenyl pyrophosphate synthase, EC 2.5.1.90
   Farnesyl diphosphate + 5 Isopentenyl diphosphate -> All-trans-Octaprenyl diphosphate + 5 Diphosphate  (cytosol)
   Genes: NP_420916.1

75. Hydroxybenzoate octaprenyltransferase, EC 2.5.1.39
   4-Hydroxybenzoate + All-trans-Octaprenyl diphosphate -> 3-Octaprenyl-4-hydroxybenzoate + Diphosphate  (cytosol)
   Genes: NP_422215.1

76. Octaprenyl-hydroxybenzoate decarboxylase, EC 4.1.1.98
   3-Octaprenyl-4-hydroxybenzoate + H+ -> 2-Octaprenylphenol + CO2  (cytosol)
   Genes: NP_419132.1 or NP_422084.1 or (NP_419132.1 and NP_422084.1)

77. 2-Octaprenylphenol hydroxylase
   2-Octaprenylphenol + 0.5 O2 -> 2-Octaprenyl-6-hydroxyphenol  (cytosol)
   Genes: NP_422503.1

78. Undecaprenyl diphosphate synthase, EC 2.5.1, 2.5.1.31, 2.5.1.
   Farnesyl diphosphate + 8 Isopentenyl diphosphate -> 8 Diphosphate + Undecaprenyl diphosphate  (cytosol)
   Genes: NP_420726.1

79. 1-hydroxy-2-methyl-2-(E)-butenyl 4-diphosphate reductase (ipdp), EC 1.17.1.2
   H+ + 1-hydroxy-2-methyl-2-(E)-butenyl 4-diphosphate + Nicotinamide adenine dinucleotide - reduced -> H2O + Isopentenyl diphosphate + Nicotinamide adenine dinucleotide  (cytosol)
   Genes: NP_422155.1 or NP_422381.1

80. Thiazole phosphate synthesis
   ATP + Dehydroglycine + 1-deoxy-D-xylulose 5-phosphate + H+ + IscS with bound sulfur + Nicotinamide adenine dinucleotide phosphate - reduced -> 4-Methyl-5-(2-phosphoethyl)-thiazole + AMP + CO2 + 2 H2O + IscS sulfur acceptor protein + Nicotinamide adenine dinucleotide phosphate + Diphosphate  (cytosol)
   Genes: NP_420672.1 and NP_420688.1 and NP_422520.1 and NP_422540.1

81. ISC Cysteine desulfuration
   L-Cysteine + IscS sulfur acceptor protein -> L-Alanine + IscS with bound sulfur  (cytosol)
   Genes: NP_420672.1

82. Erythrose 4-phosphate dehydrogenase, EC 1.2.1.72
   D-Erythrose 4-phosphate + H2O + Nicotinamide adenine dinucleotide <-> 4-Phospho-D-erythronate + 2 H+ + Nicotinamide adenine dinucleotide - reduced  (cytosol)
   Genes: NP_422042.1

83. Erythronate 4-phosphate (4per) dehydrogenase, EC 1.1.1.290
   4-Phospho-D-erythronate + Nicotinamide adenine dinucleotide <-> H+ + Nicotinamide adenine dinucleotide - reduced + 2-Oxo-3-hydroxy-4-phosphobutanoate  (cytosol)
   Genes: NP_422009.1

84. GDP diphosphokinase, EC 2.7.6.5
   ATP + GDP -> AMP + H+ + Guanosine 3',5'-bis(diphosphate)  (cytosol)
   Genes: NP_420364.1

85. Guanosine-3',5'-bis(diphosphate) 3'-diphosphatase, EC 3.1.7.2
   H2O + Guanosine 3',5'-bis(diphosphate) -> GDP + Diphosphate  (cytosol)
   Genes: NP_420364.1 or NP_420555.1

86. Glutathione hydralase (periplasmic), EC 3.4.19, 3.4.19.13
   Reduced glutathione + H2O -> Cys-Gly + L-Glutamate  (periplasm)
   Genes: NP_418923.1 or NP_419800.1

87. GTP cyclohydrolase I, EC 3.5.4.16
   GTP + H2O -> 2-Amino-4-hydroxy-6-(erythro-1,2,3-trihydroxypropyl)dihydropteridine triphosphate + Formate + H+  (cytosol)
   Genes: NP_419278.1 or NP_421453.1

88. Dihydroneopterin triphosphate pyrophosphatase, EC 3.6.1.67
   2-Amino-4-hydroxy-6-(erythro-1,2,3-trihydroxypropyl)dihydropteridine triphosphate + H2O -> Dihydroneopterin monophosphate + H+ + Diphosphate  (cytosol)
   Genes: NP_419942.1 or NP_420159.1 or NP_420220.1 or NP_421451.1 or NP_421523.1 or NP_422234.1 or NP_422259.1

89. Dihydroneopterin monophosphate dephosphorylase, EC 3.6.1.-
   Dihydroneopterin monophosphate + H2O -> Dihydroneopterin + Phosphate  (cytosol)
   Genes: NP_420220.1 or NP_420365.1 or NP_421523.1 or NP_422234.1 or NP_422259.1

90. Dihydroneopterin aldolase reversible, EC 4.1.2.25
   Dihydroneopterin <-> 6-hydroxymethyl dihydropterin + Glycolaldehyde  (cytosol)
   Genes: NP_419235.1 or NP_422408.1

91. 6-hydroxymethyl-dihydropterin pyrophosphokinase, EC 2.7.6.3
   6-hydroxymethyl dihydropterin + ATP -> 6-hydroxymethyl-dihydropterin pyrophosphate + AMP + H+  (cytosol)

92. GTP cyclohydrolase II (25drapp), EC 3.5.4.25
   GTP + 3 H2O -> 2,5-Diamino-6-(ribosylamino)-4-(3H)-pyrimidinone 5'-phosphate + Formate + 2 H+ + Diphosphate  (cytosol)
   Genes: NP_419704.1

93. Diaminohydroxyphosphoribosylaminopryrimidine deaminase (25drapp), EC 3.5.4.26
   2,5-Diamino-6-(ribosylamino)-4-(3H)-pyrimidinone 5'-phosphate + H+ + H2O -> 5-Amino-6-(5'-phosphoribosylamino)uracil + Ammonium  (cytosol)
   Genes: NP_419702.1

94. 5-amino-6-(5-phosphoribosylamino)uracil reductase, EC 1.1.1.193
   5-Amino-6-(5'-phosphoribosylamino)uracil + H+ + Nicotinamide adenine dinucleotide phosphate - reduced -> 5-Amino-6-(5'-phosphoribitylamino)uracil + Nicotinamide adenine dinucleotide phosphate  (cytosol)
   Genes: NP_419702.1

95. Pyrimidine phosphatase, EC 3.1.3.-
   5-Amino-6-(5'-phosphoribitylamino)uracil + H2O -> 4-(1-D-Ribitylamino)-5-aminouracil + Phosphate  (cytosol)

96. GTP diphosphokinase, EC 2.7.6.5
   ATP + GTP -> AMP + Guanosine 3'-diphosphate 5'-triphosphate + H+  (cytosol)
   Genes: NP_420364.1

97. Guanosine 3'-diphosphate 5'-triphosphate 3'-diphosphatase, EC 3.1.7.2
   Guanosine 3'-diphosphate 5'-triphosphate + H2O -> GTP + Diphosphate  (cytosol)
   Genes: NP_420364.1 or NP_420555.1

98. Hydroxymethylpyrimidine kinase (ATP), EC 2.7.1.49
   4-Amino-5-hydroxymethyl-2-methylpyrimidine + ATP -> 4-Amino-2-methyl-5-phosphomethylpyrimidine + ADP + H+  (cytosol)
   Genes: NP_419075.1 or NP_422017.1

99. Lipoyl(octanoyl) transferase
   H+ + Octanoyl-ACP (n-C8:0ACP) -> Acyl carrier protein + Octanoate (protein bound)  (cytosol)
   Genes: NP_420979.1

100. Lipoate synthase
   [4Fe-4S] iron-sulfur cluster + 2 S-Adenosyl-L-methionine + H+ + Nicotinamide adenine dinucleotide + Octanoate (protein bound) -> [2Fe-2S] iron-sulfur cluster + 2 5'-Deoxyadenosine + 2 Fe2+ + Lipoate (protein bound) + 2 L-Methionine + Nicotinamide adenine dinucleotide - reduced  (cytosol)
   Genes: NP_420543.1

101. Biotin synthase
   [2Fe-2S] iron-sulfur cluster + S-Adenosyl-L-methionine + Dethiobiotin -> [2Fe-1S] desulfurated iron-sulfur cluster + Biotin + 5'-Deoxyadenosine + H+ + L-Methionine  (cytosol)
   Genes: NP_422315.1

102. SUF [2Fe-2S] regeneration
   [2Fe-1S] desulfurated iron-sulfur cluster + ATP + H2O + SufBCD scaffold complex + SufSE with bound sulfur -> ADP + 5 H+ + Phosphate + SufBCD with bound [2Fe-2S] cluster + SufSE sulfur acceptor complex  (cytosol)
   Genes: NP_419877.1 and NP_420667.1 and NP_420668.1 and NP_420669.1 and NP_420671.1

103. SUF [2Fe-2S] Synthesis II
   ATP + Flavin adenine dinucleotide reduced + 2 Fe2+ + H2O + SufBCD with bound [2Fe-2S] cluster + 2 SufSE with bound sulfur -> ADP + Flavin adenine dinucleotide oxidized + 7 H+ + Phosphate + SufBCD with two bound [2Fe-2S] clusters + 2 SufSE sulfur acceptor complex  (cytosol)

104. SUF [4Fe-4S] Reduction
   Flavin adenine dinucleotide reduced + 2 H+ + SufBCD with two bound [2Fe-2S] clusters -> Flavin adenine dinucleotide oxidized + SufBCD with bound [4Fe-4S] cluster  (cytosol)
   Genes: NP_420668.1 and NP_420669.1 and NP_420671.1

105. SUF [4Fe-4S] Transfer
   4 H+ + SufBCD with bound [4Fe-4S] cluster -> [4Fe-4S] iron-sulfur cluster + SufBCD scaffold complex  (cytosol)
   Genes: NP_420668.1 and NP_420669.1 and NP_420671.1 and NP_420816.1

106. SUF Cysteine desulfuration
   L-Cysteine + SufSE sulfur acceptor complex -> L-Alanine + SufSE with bound sulfur  (cytosol)
   Genes: NP_419877.1 and NP_420667.1

107. SUF [2Fe-2S] Transfer
   4 H+ + SufBCD with bound [2Fe-2S] cluster -> [2Fe-2S] iron-sulfur cluster + SufBCD scaffold complex  (cytosol)
   Genes: NP_420668.1 and NP_420669.1 and NP_420671.1 and NP_420816.1

108. 3-methyl-2-oxobutanoate hydroxymethyltransferase, EC 2.1.2.11
   3-Methyl-2-oxobutanoate + H2O + 5,10-Methylenetetrahydrofolate -> 2-Dehydropantoate + 5,6,7,8-Tetrahydrofolate  (cytosol)
   Genes: NP_420461.1

109. 2-dehydropantoate 2-reductase, EC 1.1.1.169
   2-Dehydropantoate + H+ + Nicotinamide adenine dinucleotide phosphate - reduced -> Nicotinamide adenine dinucleotide phosphate + (R)-Pantoate  (cytosol)
   Genes: NP_419080.1 or NP_420923.1

110. NAD diphosphatase, EC 3.6.1.9
   H2O + Nicotinamide adenine dinucleotide -> AMP + 2 H+ + NMN  (cytosol)
   Genes: NP_419085.1 or NP_420333.1

111. NAD kinase, EC 2.7.1.23
   ATP + Nicotinamide adenine dinucleotide -> ADP + H+ + Nicotinamide adenine dinucleotide phosphate  (cytosol)
   Genes: NP_420035.1

112. NAD synthase (nh3), EC 6.3.1.5
   ATP + Deamino-NAD+ + Ammonium -> AMP + H+ + Nicotinamide adenine dinucleotide + Diphosphate  (cytosol)
   Genes: NP_421757.1

113. Nmn hydrolysis, EC 3.1.3.5
   H2O + NMN -> Phosphate + N Ribosylnicotinamide C11H15N2O5  (extracellular space)
   Genes: NP_421952.1

114. Nicotinamidase, EC 3.5.1.19
   H2O + Nicotinamide -> Nicotinate + Ammonium  (cytosol)
   Genes: NP_419986.1

115. Pyridoxal kinase, EC 2.7.1.35
   ATP + Pyridoxal -> ADP + H+ + Pyridoxal 5'-phosphate  (cytosol)
   Genes: NP_419075.1

116. Pyridoxine kinase, EC 2.7.1.35
   ATP + Pyridoxine -> ADP + H+ + Pyridoxine 5'-phosphate  (cytosol)
   Genes: NP_419075.1

117. Pyridoxine 5'-phosphate oxidase, EC 1.4.3.5
   O2 + Pyridoxine 5'-phosphate -> Hydrogen peroxide + Pyridoxal 5'-phosphate  (cytosol)
   Genes: NP_419734.1 or NP_420772.1

118. Ribosylnicotinamide kinase, EC 2.7.1.22
   ATP + N Ribosylnicotinamide C11H15N2O5 -> ADP + H+ + NMN  (cytosol)
   Genes: NP_419588.1

119. Tyrosine lyase, EC 4.1.99.19
   S-Adenosyl-L-methionine + Nicotinamide adenine dinucleotide phosphate - reduced + L-Tyrosine -> P-Cresol + 5'-Deoxyadenosine + Dehydroglycine + H+ + L-Methionine + Nicotinamide adenine dinucleotide phosphate  (cytosol)
   Genes: NP_420687.1